AGORA 1.03 Brachyspira pilosicoli B2904: Vitamin B6 metabolism
Organism: Brachyspira pilosicoli B2904
6 reactions and 6 genes.

reaction | equation | compartment | EC | gene rule | PMID
4HTHRS: 4-Hydroxy-L-threonine synthase | H2O + O-Phospho-4-hydroxy-L-threonine => 4-Hydroxy-L-threonine + phosphate | cytosol | 4.2.3, 4.2.3.1 | g.24488.CDS.1491 | -
E4PD: Erythrose 4-phosphate dehydrogenase | D-Erythrose 4-phosphate + H2O + NAD+ <=> 4-Phospho-D-erythronate + 2 H+ + NADH | cytosol | 1.2.1.72 | 1133568.3.peg.988 | -
PERD: Erythronate 4-phosphate (4per) dehydrogenase | 4-Phospho-D-erythronate + NAD+ <=> H+ + NADH + 2-Oxo-3-hydroxy-4-phosphobutanoate | cytosol | 1.1.1.290 | 1133568.3.peg.1679 | -
PYDAMK: Pyridoxamine Kinase | ATP + Pyridoxamine => ADP + H+ + Pyridoxamine 5-phosphate | cytosol | 2.7.1.35 | g.24488.CDS.1248 or g.24488.CDS.1071 | -
PYDXK: Pyridoxal Kinase | ATP + Pyridoxal => ADP + H+ + Pyridoxal 5-phosphate | cytosol | 2.7.1.35 | 1133568.3.peg.1307 | -
PYDXNK: Pyridoxine Kinase | ATP + Pyridoxine => ADP + H+ + Pyridoxine 5-phosphate | cytosol | 2.7.1.35 | g.24488.CDS.1248 or g.24488.CDS.1071 | -

Genes: g.24488.CDS.1491, 1133568.3.peg.988, 1133568.3.peg.1679, g.24488.CDS.1248, g.24488.CDS.1071, 1133568.3.peg.1307